One subsystem of KBase model GCF_001682385.1, a genome-scale metabolic model of Azoarcus olearius: 6 reactions and 6 genes.
The model file names no subsystems; reactions are grouped by the subsystem or pathway that their identifiers have in BiGG, VMH, KEGG or MetaCyc, so a group may be only a fragment of its pathway.

reaction | equation | compartment | EC | gene rule | PMID
sedoheptulose-7-phosphate:D-glyceraldehyde-3-phosphate glyceronetransferase | Glyceraldehyde3-phosphate + Sedoheptulose7-phosphate <-> D-fructose-6-phosphate + D-Erythrose4-phosphate | cytosol | 2.2.1.2 | dqs_RS07795 | -
Sedoheptulose-7-phosphate:D-glyceraldehyde-3-phosphate glycolaldehyde transferase | Glyceraldehyde3-phosphate + Sedoheptulose7-phosphate <-> ribose-5-phosphate + D-Xylulose5-phosphate | cytosol | 2.2.1.1 | dqs_RS14665 | -
D-ribose-5-phosphate aldose-ketose-isomerase | ribose-5-phosphate <-> D-Ribulose5-phosphate | cytosol | 5.3.1.6 | dqs_RS14615 | -
D-Ribulose-5-phosphate 3-epimerase | D-Ribulose5-phosphate <-> D-Xylulose5-phosphate | cytosol | 5.1.3.1 | dqs_RS17080 | -
ATP:D-ribose-5-phosphate diphosphotransferase | ATP + ribose-5-phosphate <-> AMP + H+ + PRPP | cytosol | 2.7.6.1 | dqs_RS04075 | -
D-Glucono-1,5-lactone lactonohydrolase | H2O + Gluconolactone -> H+ + GLCN | cytosol | 3.1.1.17 | dqs_RS12160 | -

Genes: dqs_RS14615, dqs_RS17080, dqs_RS07795, dqs_RS04075, dqs_RS14665, dqs_RS12160

Subsystem: Pentose phosphate pathway